Metabolic pathways - Nitratireductor thuwali (part 1 of 8)
KEGG pathway ntu01100
Organism: Nitratireductor thuwali (Prokaryotes > Bacteria > Alphaproteobacteria > Nitratireductor)
Projected from a reference pathway through KEGG orthologs, so not all of it need apply to this organism.
Class: Pathway map

[Fatty acid biosynthesis, elongation (module M00083, complete in this genome)]
(1) Acetyl-[acyl-carrier protein] + Malonyl-[acyl-carrier protein] <=> Acetoacetyl-[acp]. Acetyl-[acyl-carrier protein] + Malonyl-[acyl-carrier protein] <=> Acetoacetyl-[acp] + CO2 + Acyl-carrier protein (R04355, EC 2.3.1.179, 2.3.1.41). Catalysed by 3-oxoacyl-[acyl-carrier-protein] synthase I: fabB (NTH_02249); 3-oxoacyl-[acyl-carrier-protein] synthase II: fabF_1 (NTH_00429), fabF_2 (NTH_00430), fabF_4 (NTH_03530).
(2) Acetoacetyl-[acp] <=> (3R)-3-Hydroxybutanoyl-[acyl-carrier protein]. (3R)-3-Hydroxybutanoyl-[acyl-carrier protein] + NADP+ <=> Acetoacetyl-[acp] + NADPH + H+ (R04533, EC 1.1.1.100). Catalysed by 3-oxoacyl-[acyl-carrier protein] reductase: fabG_1 (NTH_00012), fabG_3 (NTH_01474), tsaC1_3 (NTH_02897), fabG_7 (NTH_03528), bdcA (NTH_03773), fabG_8 (NTH_04128).
(3) (3R)-3-Hydroxybutanoyl-[acyl-carrier protein] <=> But-2-enoyl-[acyl-carrier protein]. (3R)-3-Hydroxybutanoyl-[acyl-carrier protein] <=> But-2-enoyl-[acyl-carrier protein] + H2O (R04428, EC 4.2.1.59). Catalysed by 3-hydroxyacyl-[acyl-carrier protein] dehydratase / trans-2-decenoyl-[acyl-carrier protein] isomerase: fabA (NTH_02248); 3-hydroxyacyl-[acyl-carrier-protein] dehydratase: fabZ (NTH_00230).
(4) But-2-enoyl-[acyl-carrier protein] <=> Butyryl-[acp]. Butyryl-[acp] + NAD+ <=> But-2-enoyl-[acyl-carrier protein] + NADH + H+ (R04429, EC 1.3.1.9). Catalysed by enoyl-[acyl-carrier protein] reductase I: fabI_1 (NTH_02250), fabI_2 (NTH_03252). Alternatively: Butyryl-[acp] + NADP+ <=> But-2-enoyl-[acyl-carrier protein] + NADPH + H+ (R04430, EC 1.3.1.10). Catalysed by enoyl-[acyl-carrier protein] reductase I: fabI_1, fabI_2.
(5) Butyryl-[acp] + Malonyl-[acyl-carrier protein] <=> 3-Oxohexanoyl-[acp]. Butyryl-[acp] + Malonyl-[acyl-carrier protein] <=> 3-Oxohexanoyl-[acp] + CO2 + Acyl-carrier protein (R04952, EC 2.3.1.179, 2.3.1.41). Catalysed by 3-oxoacyl-[acyl-carrier-protein] synthase I: fabB; 3-oxoacyl-[acyl-carrier-protein] synthase II: fabF_1, fabF_2, fabF_4.
(6) 3-Oxohexanoyl-[acp] <=> (3R)-3-Hydroxyhexanoyl-[acyl-carrier protein]. (3R)-3-Hydroxyhexanoyl-[acyl-carrier protein] + NADP+ <=> 3-Oxohexanoyl-[acp] + NADPH + H+ (R04953, EC 1.1.1.100). Catalysed by 3-oxoacyl-[acyl-carrier protein] reductase: fabG_1, fabG_3, tsaC1_3, fabG_7, bdcA, fabG_8.
(7) (3R)-3-Hydroxyhexanoyl-[acyl-carrier protein] <=> trans-Hex-2-enoyl-[acp]. (3R)-3-Hydroxyhexanoyl-[acyl-carrier protein] <=> trans-Hex-2-enoyl-[acp] + H2O (R04954, EC 4.2.1.59). Catalysed by 3-hydroxyacyl-[acyl-carrier protein] dehydratase / trans-2-decenoyl-[acyl-carrier protein] isomerase: fabA; 3-hydroxyacyl-[acyl-carrier-protein] dehydratase: fabZ.
(8) trans-Hex-2-enoyl-[acp] <=> Hexanoyl-[acp]. Hexanoyl-[acp] + NAD+ <=> trans-Hex-2-enoyl-[acp] + NADH + H+ (R04955, EC 1.3.1.9). Catalysed by enoyl-[acyl-carrier protein] reductase I: fabI_1, fabI_2. Alternatively: Hexanoyl-[acp] + NADP+ <=> trans-Hex-2-enoyl-[acp] + NADPH + H+ (R04956, EC 1.3.1.10). Catalysed by enoyl-[acyl-carrier protein] reductase I: fabI_1, fabI_2.
(9) Hexanoyl-[acp] + Malonyl-[acyl-carrier protein] <=> 3-Oxooctanoyl-[acp]. Hexanoyl-[acp] + Malonyl-[acyl-carrier protein] <=> 3-Oxooctanoyl-[acp] + CO2 + Acyl-carrier protein (R04957, EC 2.3.1.179, 2.3.1.41). Catalysed by 3-oxoacyl-[acyl-carrier-protein] synthase I: fabB; 3-oxoacyl-[acyl-carrier-protein] synthase II: fabF_1, fabF_2, fabF_4.
(10) 3-Oxooctanoyl-[acp] <=> (3R)-3-Hydroxyoctanoyl-[acyl-carrier protein]. (3R)-3-Hydroxyoctanoyl-[acyl-carrier protein] + NADP+ <=> 3-Oxooctanoyl-[acp] + NADPH + H+ (R04536, EC 1.1.1.100). Catalysed by 3-oxoacyl-[acyl-carrier protein] reductase: fabG_1, fabG_3, tsaC1_3, fabG_7, bdcA, fabG_8.
(11) (3R)-3-Hydroxyoctanoyl-[acyl-carrier protein] <=> trans-Oct-2-enoyl-[acp]. (3R)-3-Hydroxyoctanoyl-[acyl-carrier protein] <=> trans-Oct-2-enoyl-[acp] + H2O (R04537, EC 4.2.1.59). Catalysed by 3-hydroxyacyl-[acyl-carrier protein] dehydratase / trans-2-decenoyl-[acyl-carrier protein] isomerase: fabA; 3-hydroxyacyl-[acyl-carrier-protein] dehydratase: fabZ.
(12) trans-Oct-2-enoyl-[acp] <=> Octanoyl-[acp]. Octanoyl-[acp] + NAD+ <=> trans-Oct-2-enoyl-[acp] + NADH + H+ (R04958, EC 1.3.1.9). Catalysed by enoyl-[acyl-carrier protein] reductase I: fabI_1, fabI_2. Alternatively: Octanoyl-[acp] + NADP+ <=> trans-Oct-2-enoyl-[acp] + NADPH + H+ (R04959, EC 1.3.1.10). Catalysed by enoyl-[acyl-carrier protein] reductase I: fabI_1, fabI_2.
(13) Octanoyl-[acp] + Malonyl-[acyl-carrier protein] <=> 3-Oxodecanoyl-[acp]. Octanoyl-[acp] + Malonyl-[acyl-carrier protein] <=> 3-Oxodecanoyl-[acp] + CO2 + Acyl-carrier protein (R04960, EC 2.3.1.179, 2.3.1.41). Catalysed by 3-oxoacyl-[acyl-carrier-protein] synthase I: fabB; 3-oxoacyl-[acyl-carrier-protein] synthase II: fabF_1, fabF_2, fabF_4.
(14) 3-Oxodecanoyl-[acp] <=> (3R)-3-Hydroxydecanoyl-[acyl-carrier protein]. (3R)-3-Hydroxydecanoyl-[acyl-carrier protein] + NADP+ <=> 3-Oxodecanoyl-[acp] + NADPH (R04534, EC 1.1.1.100). Catalysed by 3-oxoacyl-[acyl-carrier protein] reductase: fabG_1, fabG_3, tsaC1_3, fabG_7, bdcA, fabG_8.
(15) (3R)-3-Hydroxydecanoyl-[acyl-carrier protein] <=> trans-Dec-2-enoyl-[acp]. (3R)-3-Hydroxydecanoyl-[acyl-carrier protein] <=> trans-Dec-2-enoyl-[acp] + H2O (R04535, EC 4.2.1.59). Catalysed by 3-hydroxyacyl-[acyl-carrier protein] dehydratase / trans-2-decenoyl-[acyl-carrier protein] isomerase: fabA; 3-hydroxyacyl-[acyl-carrier-protein] dehydratase: fabZ.
(16) trans-Dec-2-enoyl-[acp] <=> Decanoyl-[acp]. Decanoyl-[acp] + NAD+ <=> trans-Dec-2-enoyl-[acp] + NADH + H+ (R04961, EC 1.3.1.9). Catalysed by enoyl-[acyl-carrier protein] reductase I: fabI_1, fabI_2. Alternatively: Decanoyl-[acp] + NADP+ <=> trans-Dec-2-enoyl-[acp] + NADPH + H+ (R04962, EC 1.3.1.10). Catalysed by enoyl-[acyl-carrier protein] reductase I: fabI_1, fabI_2.
(17) Decanoyl-[acp] + Malonyl-[acyl-carrier protein] <=> 3-Oxododecanoyl-[acp]. Decanoyl-[acp] + Malonyl-[acyl-carrier protein] <=> 3-Oxododecanoyl-[acp] + CO2 + Acyl-carrier protein (R04963, EC 2.3.1.179, 2.3.1.41). Catalysed by 3-oxoacyl-[acyl-carrier-protein] synthase I: fabB; 3-oxoacyl-[acyl-carrier-protein] synthase II: fabF_1, fabF_2, fabF_4.
(18) 3-Oxododecanoyl-[acp] <=> (3R)-3-Hydroxydodecanoyl-[acyl-carrier protein]. (3R)-3-Hydroxydodecanoyl-[acyl-carrier protein] + NADP+ <=> 3-Oxododecanoyl-[acp] + NADPH + H+ (R04964, EC 1.1.1.100). Catalysed by 3-oxoacyl-[acyl-carrier protein] reductase: fabG_1, fabG_3, tsaC1_3, fabG_7, bdcA, fabG_8.
(19) (3R)-3-Hydroxydodecanoyl-[acyl-carrier protein] <=> trans-Dodec-2-enoyl-[acp]. (3R)-3-Hydroxydodecanoyl-[acyl-carrier protein] <=> trans-Dodec-2-enoyl-[acp] + H2O (R04965, EC 4.2.1.59). Catalysed by 3-hydroxyacyl-[acyl-carrier protein] dehydratase / trans-2-decenoyl-[acyl-carrier protein] isomerase: fabA; 3-hydroxyacyl-[acyl-carrier-protein] dehydratase: fabZ.
(20) trans-Dodec-2-enoyl-[acp] <=> Dodecanoyl-[acyl-carrier protein]. Dodecanoyl-[acyl-carrier protein] + NAD+ <=> trans-Dodec-2-enoyl-[acp] + NADH + H+ (R04724, EC 1.3.1.9). Catalysed by enoyl-[acyl-carrier protein] reductase I: fabI_1, fabI_2. Alternatively: Dodecanoyl-[acyl-carrier protein] + NADP+ <=> trans-Dodec-2-enoyl-[acp] + NADPH + H+ (R04725, EC 1.3.1.10). Catalysed by enoyl-[acyl-carrier protein] reductase I: fabI_1, fabI_2.
(21) Dodecanoyl-[acyl-carrier protein] + Malonyl-[acyl-carrier protein] <=> 3-Oxotetradecanoyl-[acp]. Dodecanoyl-[acyl-carrier protein] + Malonyl-[acyl-carrier protein] <=> 3-Oxotetradecanoyl-[acp] + CO2 + Acyl-carrier protein (R04726, EC 2.3.1.179, 2.3.1.41). Catalysed by 3-oxoacyl-[acyl-carrier-protein] synthase I: fabB; 3-oxoacyl-[acyl-carrier-protein] synthase II: fabF_1, fabF_2, fabF_4.
(22) 3-Oxotetradecanoyl-[acp] <=> (3R)-3-Hydroxytetradecanoyl-[acyl-carrier protein]. (3R)-3-Hydroxytetradecanoyl-[acyl-carrier protein] + NADP+ <=> 3-Oxotetradecanoyl-[acp] + NADPH + H+ (R04566, EC 1.1.1.100). Catalysed by 3-oxoacyl-[acyl-carrier protein] reductase: fabG_1, fabG_3, tsaC1_3, fabG_7, bdcA, fabG_8.
(23) (3R)-3-Hydroxytetradecanoyl-[acyl-carrier protein] <=> trans-Tetradec-2-enoyl-[acp]. (3R)-3-Hydroxytetradecanoyl-[acyl-carrier protein] <=> trans-Tetradec-2-enoyl-[acp] + H2O (R04568, EC 4.2.1.59). Catalysed by 3-hydroxyacyl-[acyl-carrier protein] dehydratase / trans-2-decenoyl-[acyl-carrier protein] isomerase: fabA; 3-hydroxyacyl-[acyl-carrier-protein] dehydratase: fabZ.
(24) trans-Tetradec-2-enoyl-[acp] <=> Tetradecanoyl-[acp]. Tetradecanoyl-[acp] + NAD+ <=> trans-Tetradec-2-enoyl-[acp] + NADH + H+ (R04966, EC 1.3.1.9). Catalysed by enoyl-[acyl-carrier protein] reductase I: fabI_1, fabI_2. Alternatively: Tetradecanoyl-[acp] + NADP+ <=> trans-Tetradec-2-enoyl-[acp] + NADPH + H+ (R04967, EC 1.3.1.10). Catalysed by enoyl-[acyl-carrier protein] reductase I: fabI_1, fabI_2.
(25) Tetradecanoyl-[acp] + Malonyl-[acyl-carrier protein] <=> 3-Oxohexadecanoyl-[acp]. Tetradecanoyl-[acp] + Malonyl-[acyl-carrier protein] <=> 3-Oxohexadecanoyl-[acp] + CO2 + Acyl-carrier protein (R04968, EC 2.3.1.179, 2.3.1.41). Catalysed by 3-oxoacyl-[acyl-carrier-protein] synthase I: fabB; 3-oxoacyl-[acyl-carrier-protein] synthase II: fabF_1, fabF_2, fabF_4.
(26) 3-Oxohexadecanoyl-[acp] <=> (3R)-3-Hydroxypalmitoyl-[acyl-carrier protein]. (3R)-3-Hydroxypalmitoyl-[acyl-carrier protein] + NADP+ <=> 3-Oxohexadecanoyl-[acp] + NADPH + H+ (R04543, EC 1.1.1.100). Catalysed by 3-oxoacyl-[acyl-carrier protein] reductase: fabG_1, fabG_3, tsaC1_3, fabG_7, bdcA, fabG_8.
(27) (3R)-3-Hydroxypalmitoyl-[acyl-carrier protein] <=> trans-Hexadec-2-enoyl-[acp]. (3R)-3-Hydroxypalmitoyl-[acyl-carrier protein] <=> trans-Hexadec-2-enoyl-[acp] + H2O (R04544, EC 4.2.1.59). Catalysed by 3-hydroxyacyl-[acyl-carrier protein] dehydratase / trans-2-decenoyl-[acyl-carrier protein] isomerase: fabA; 3-hydroxyacyl-[acyl-carrier-protein] dehydratase: fabZ.
(28) trans-Hexadec-2-enoyl-[acp] <=> Hexadecanoyl-[acp]. Hexadecanoyl-[acp] + NAD+ <=> trans-Hexadec-2-enoyl-[acp] + NADH + H+ (R04969, EC 1.3.1.9). Catalysed by enoyl-[acyl-carrier protein] reductase I: fabI_1, fabI_2. Alternatively: Hexadecanoyl-[acp] + NADP+ <=> trans-Hexadec-2-enoyl-[acp] + NADPH + H+ (R04970, EC 1.3.1.10). Catalysed by enoyl-[acyl-carrier protein] reductase I: fabI_1, fabI_2.

[Tetrahydrofolate biosynthesis, GTP => THF (module M00126, complete in this genome)]
(1) GTP <=> Formamidopyrimidine nucleoside triphosphate. GTP + H2O <=> Formamidopyrimidine nucleoside triphosphate (R00428, EC 3.5.4.16). Catalysed by GTP cyclohydrolase IA: folE (NTH_00312).
(2) Formamidopyrimidine nucleoside triphosphate <=> 2,5-Diaminopyrimidine nucleoside triphosphate. Formamidopyrimidine nucleoside triphosphate + H2O <=> 2,5-Diaminopyrimidine nucleoside triphosphate + Formate (R05046, EC 3.5.4.16). Catalysed by GTP cyclohydrolase IA: folE.
(3) 2,5-Diaminopyrimidine nucleoside triphosphate <=> 2,5-Diamino-6-(5'-triphosphoryl-3',4'-trihydroxy-2'-oxopentyl)-amino-4-oxopyrimidine (R05048, EC 3.5.4.16). Catalysed by GTP cyclohydrolase IA: folE.
(4) 2,5-Diamino-6-(5'-triphosphoryl-3',4'-trihydroxy-2'-oxopentyl)-amino-4-oxopyrimidine <=> 7,8-Dihydroneopterin 3'-triphosphate. 7,8-Dihydroneopterin 3'-triphosphate + H2O <=> 2,5-Diamino-6-(5'-triphosphoryl-3',4'-trihydroxy-2'-oxopentyl)-amino-4-oxopyrimidine (R04639, EC 3.5.4.16). Catalysed by GTP cyclohydrolase IA: folE.
(5) 7,8-Dihydroneopterin 3'-triphosphate <=> Dihydroneopterin phosphate. Reaction R04638. No gene is listed for this step.
(6) Dihydroneopterin phosphate <=> 7,8-Dihydroneopterin. Reaction R04621. No gene is listed for this step.
- Alternative to steps 5-6: 7,8-Dihydroneopterin 3'-triphosphate <=> 7,8-Dihydroneopterin. 7,8-Dihydroneopterin 3'-triphosphate + 3 H2O <=> 7,8-Dihydroneopterin + 3 Orthophosphate (R04620, EC 3.1.3.1). Catalysed by alkaline phosphatase D: phoD (NTH_01881).
(7) 7,8-Dihydroneopterin <=> 6-(Hydroxymethyl)-7,8-dihydropterin. 7,8-Dihydroneopterin <=> Glycolaldehyde + 6-(Hydroxymethyl)-7,8-dihydropterin (R03504, EC 4.1.2.25). Catalysed by 7,8-dihydroneopterin aldolase/epimerase/oxygenase: folB (NTH_00191).
(8) 6-(Hydroxymethyl)-7,8-dihydropterin <=> 6-Hydroxymethyl-7,8-dihydropterin diphosphate. ATP + 6-(Hydroxymethyl)-7,8-dihydropterin <=> AMP + 6-Hydroxymethyl-7,8-dihydropterin diphosphate (R03503, EC 2.7.6.3). Catalysed by 2-amino-4-hydroxy-6-hydroxymethyldihydropteridine diphosphokinase: folK (NTH_00190).
(9) From the product of step 7: 6-(Hydroxymethyl)-7,8-dihydropterin <=> Dihydropteroate. 6-(Hydroxymethyl)-7,8-dihydropterin + 4-Aminobenzoate <=> Dihydropteroate + H2O (R03066, EC 2.5.1.15). Catalysed by dihydropteroate synthase: folP (NTH_00192).
(10) From the product of step 8: 6-Hydroxymethyl-7,8-dihydropterin diphosphate <=> Dihydropteroate. 6-Hydroxymethyl-7,8-dihydropterin diphosphate + 4-Aminobenzoate <=> Diphosphate + Dihydropteroate (R03067, EC 2.5.1.15). Catalysed by dihydropteroate synthase: folP.
(11) Dihydropteroate <=> Dihydrofolate. ATP + Dihydropteroate + L-Glutamate <=> ADP + Orthophosphate + Dihydrofolate (R02237, EC 6.3.2.12, 6.3.2.17). Catalysed by dihydrofolate synthase / folylpolyglutamate synthase: fgs (NTH_02087).
(12) Dihydrofolate <=> Tetrahydrofolate. Tetrahydrofolate + NAD+ <=> Dihydrofolate + NADH + H+ (R00936, EC 1.5.1.3). Catalysed by dihydrofolate reductase: dhfrIII (NTH_00542). Alternatively: Tetrahydrofolate + NADP+ <=> Dihydrofolate + NADPH + H+ (R00939, EC 1.5.1.3). Catalysed by dihydrofolate reductase: dhfrIII.

[Pentose phosphate pathway (Pentose phosphate cycle) (module M00004, complete in this genome)]
(1) beta-D-Glucose 6-phosphate <=> D-Glucono-1,5-lactone 6-phosphate. beta-D-Glucose 6-phosphate + NADP+ <=> D-Glucono-1,5-lactone 6-phosphate + NADPH + H+ (R02736, EC 1.1.1.363, 1.1.1.49). Catalysed by glucose-6-phosphate 1-dehydrogenase: zwf (NTH_02895). Alternatively: beta-D-Glucose 6-phosphate + NAD+ <=> D-Glucono-1,5-lactone 6-phosphate + NADH + H+ (R10907, EC 1.1.1.363). Catalysed by glucose-6-phosphate 1-dehydrogenase: zwf.
(2) D-Glucono-1,5-lactone 6-phosphate <=> 6-Phospho-D-gluconate. D-Glucono-1,5-lactone 6-phosphate + H2O <=> 6-Phospho-D-gluconate (R02035, EC 3.1.1.31). Catalysed by 6-phosphogluconolactonase: pgl_2 (NTH_02894); 6-phosphogluconolactonase: pgl_1 (NTH_00904).
(3) 6-Phospho-D-gluconate <=> D-Ribulose 5-phosphate. 6-Phospho-D-gluconate + NADP+ <=> D-Ribulose 5-phosphate + CO2 + NADPH + H+ (R01528, EC 1.1.1.44). Catalysed by 6-phosphogluconate dehydrogenase: gndA (NTH_02145). Alternatively: 6-Phospho-D-gluconate + NAD+ <=> D-Ribulose 5-phosphate + CO2 + NADH + H+ (R10221, EC 1.1.1.343). Catalysed by 6-phosphogluconate dehydrogenase: gndA.
(4) D-Ribulose 5-phosphate <=> D-Xylulose 5-phosphate (R01529, EC 5.1.3.1). Catalysed by ribulose-phosphate 3-epimerase: rpe (NTH_02148).
(5) From the product of step 3: D-Ribulose 5-phosphate <=> D-Ribose 5-phosphate. D-Ribose 5-phosphate <=> D-Ribulose 5-phosphate (R01056, EC 5.3.1.6). Catalysed by ribose 5-phosphate isomerase A: rpiA (NTH_00025).
(6) D-Ribose 5-phosphate + D-Xylulose 5-phosphate <=> Sedoheptulose 7-phosphate + D-Glyceraldehyde 3-phosphate. Sedoheptulose 7-phosphate + D-Glyceraldehyde 3-phosphate <=> D-Ribose 5-phosphate + D-Xylulose 5-phosphate (R01641, EC 2.2.1.1). Catalysed by transketolase: tktA (NTH_01963).
(7) Sedoheptulose 7-phosphate + D-Glyceraldehyde 3-phosphate <=> D-Erythrose 4-phosphate + D-Fructose 6-phosphate (R08575, EC 2.2.1.2). Catalysed by transaldolase: tal (NTH_01983).
(8) D-Erythrose 4-phosphate + D-Xylulose 5-phosphate <=> D-Fructose 6-phosphate + D-Glyceraldehyde 3-phosphate. D-Fructose 6-phosphate + D-Glyceraldehyde 3-phosphate <=> D-Erythrose 4-phosphate + D-Xylulose 5-phosphate (R01067, EC 2.2.1.1). Catalysed by transketolase: tktA.
(9) D-Fructose 6-phosphate <=> alpha-D-Glucose 6-phosphate. alpha-D-Glucose 6-phosphate <=> D-Fructose 6-phosphate (R13199, EC 5.3.1.9). Catalysed by glucose-6-phosphate isomerase: pgi (NTH_02499).
(10) alpha-D-Glucose 6-phosphate <=> beta-D-Glucose 6-phosphate (R02739, EC 5.3.1.9). Catalysed by glucose-6-phosphate isomerase: pgi.

[Citrate cycle (TCA cycle, Krebs cycle) (module M00009, complete in this genome)]
(1) Acetyl-CoA + Oxaloacetate <=> Citrate. Citrate + CoA <=> Acetyl-CoA + H2O + Oxaloacetate (R00351, EC 2.3.3.1). Catalysed by citrate synthase: gltA_1 (NTH_03924), gltA_2 (NTH_04504).
(2) Citrate <=> Isocitrate. Citrate <=> cis-Aconitate + H2O (R01325, EC 4.2.1.3). Catalysed by aconitate hydratase A / 2-methylisocitrate dehydratase: acnA (NTH_01871). Then: Isocitrate <=> cis-Aconitate + H2O (R01900, EC 4.2.1.3). Catalysed by aconitate hydratase A / 2-methylisocitrate dehydratase: acnA. Alternatively: Citrate <=> Isocitrate (R01324, EC 4.2.1.3). Catalysed by aconitate hydratase A / 2-methylisocitrate dehydratase: acnA.
(3) Isocitrate <=> 2-Oxoglutarate. Isocitrate + NADP+ <=> Oxalosuccinate + NADPH + H+ (R01899, EC 1.1.1.42). Catalysed by isocitrate dehydrogenase: icd (NTH_03711). Then: Oxalosuccinate <=> 2-Oxoglutarate + CO2 (R00268, EC 1.1.1.42). Catalysed by isocitrate dehydrogenase: icd. Alternatively: Isocitrate + NADP+ <=> 2-Oxoglutarate + CO2 + NADPH + H+ (R00267, EC 1.1.1.42). Catalysed by isocitrate dehydrogenase: icd.
(4) 2-Oxoglutarate + Enzyme N6-(lipoyl)lysine => [Dihydrolipoyllysine-residue succinyltransferase] S-succinyldihydrolipoyllysine. 2-Oxoglutarate + Thiamin diphosphate <=> 3-Carboxy-1-hydroxypropyl-ThPP + CO2 (R00621, EC 1.2.4.2). Catalysed by 2-oxoglutarate dehydrogenase E1 component: sucA (NTH_01769). Then: 3-Carboxy-1-hydroxypropyl-ThPP + Enzyme N6-(lipoyl)lysine <=> [Dihydrolipoyllysine-residue succinyltransferase] S-succinyldihydrolipoyllysine + Thiamin diphosphate (R03316, EC 1.2.4.2). Catalysed by 2-oxoglutarate dehydrogenase E1 component: sucA. Alternatively: 2-Oxoglutarate + Enzyme N6-(lipoyl)lysine <=> [Dihydrolipoyllysine-residue succinyltransferase] S-succinyldihydrolipoyllysine + CO2 (R01700, EC 1.2.4.2). Catalysed by 2-oxoglutarate dehydrogenase E1 component: sucA.
(5) [Dihydrolipoyllysine-residue succinyltransferase] S-succinyldihydrolipoyllysine => Succinyl-CoA + Enzyme N6-(dihydrolipoyl)lysine. Succinyl-CoA + Enzyme N6-(dihydrolipoyl)lysine <=> CoA + [Dihydrolipoyllysine-residue succinyltransferase] S-succinyldihydrolipoyllysine (R02570, EC 2.3.1.61). Catalysed by 2-oxoglutarate dehydrogenase E2 component (dihydrolipoamide succinyltransferase): sucB (NTH_01770).
(6) Enzyme N6-(dihydrolipoyl)lysine <=> Enzyme N6-(lipoyl)lysine. Enzyme N6-(dihydrolipoyl)lysine + NAD+ <=> Enzyme N6-(lipoyl)lysine + NADH + H+ (R07618, EC 1.8.1.4). Catalysed by dihydrolipoyl dehydrogenase: lpd3 (NTH_01773), lpd (NTH_03947).
(7) Succinyl-CoA <=> Succinate. ATP + Succinate + CoA <=> ADP + Orthophosphate + Succinyl-CoA (R00405, EC 6.2.1.5). Catalysed by succinyl-CoA synthetase alpha subunit: sucD_1 (NTH_00119), sucD_2 (NTH_00129), sucD_3 (NTH_01768); succinyl-CoA synthetase beta subunit: sucC_1 (NTH_00120), sucC_2 (NTH_00128), sucC_3 (NTH_01766).
(8) Succinate <=> Fumarate. Quinone + Succinate <=> Hydroquinone + Fumarate (R02164, EC 1.3.5.1). Catalysed by succinate dehydrogenase flavoprotein subunit: sdhA (NTH_01943); succinate dehydrogenase iron-sulfur subunit: sdhB (NTH_01942); succinate dehydrogenase cytochrome b subunit: sdhC (NTH_01945); succinate dehydrogenase membrane anchor subunit: sdhD (NTH_01944).
(9) Fumarate <=> (S)-Malate. (S)-Malate <=> Fumarate + H2O (R01082, EC 4.2.1.2). Catalysed by fumarate hydratase, class II: fumC (NTH_02944).
(10) (S)-Malate <=> Oxaloacetate. (S)-Malate + NAD+ <=> Oxaloacetate + NADH + H+ (R00342, EC 1.1.1.37). Catalysed by malate dehydrogenase: mdh (NTH_01765).

[Valine/isoleucine biosynthesis, pyruvate => valine / 2-oxobutanoate => isoleucine (module M00019, complete in this genome)]
(1) Pyruvate <=> (S)-2-Acetolactate. (S)-2-Acetolactate + CO2 <=> 2 Pyruvate (R00226, EC 2.2.1.6). Catalysed by acetolactate synthase I/II/III large subunit: ilvI (NTH_00532), ilvG (NTH_00618), ilvX (NTH_00947), alsS (NTH_01512), ilvB (NTH_02663); acetolactate synthase I/III small subunit: ilvH (NTH_00531).
(2) (S)-2-Acetolactate <=> 3-Hydroxy-3-methyl-2-oxobutanoic acid (R05071, EC 1.1.1.86). Catalysed by ketol-acid reductoisomerase: ilvC (NTH_00522).
(3) 3-Hydroxy-3-methyl-2-oxobutanoic acid => (R)-2,3-Dihydroxy-3-methylbutanoate. (R)-2,3-Dihydroxy-3-methylbutanoate + NADP+ <=> 3-Hydroxy-3-methyl-2-oxobutanoic acid + NADPH + H+ (R04440, EC 1.1.1.86). Catalysed by ketol-acid reductoisomerase: ilvC.
- Alternative to steps 2-3: (S)-2-Acetolactate => (R)-2,3-Dihydroxy-3-methylbutanoate. (R)-2,3-Dihydroxy-3-methylbutanoate + NADP+ <=> (S)-2-Acetolactate + NADPH + H+ (R04439, EC 1.1.1.86). Catalysed by ketol-acid reductoisomerase: ilvC.
(4) (R)-2,3-Dihydroxy-3-methylbutanoate <=> 3-Methyl-2-oxobutanoic acid. (R)-2,3-Dihydroxy-3-methylbutanoate <=> 3-Methyl-2-oxobutanoic acid + H2O (R04441, EC 4.2.1.9). Catalysed by dihydroxy-acid dehydratase: ilvD (NTH_03804).
(5) 3-Methyl-2-oxobutanoic acid <=> L-Valine. L-Valine + 2-Oxoglutarate <=> 3-Methyl-2-oxobutanoic acid + L-Glutamate (R01214, EC 2.6.1.42). Catalysed by branched-chain amino acid aminotransferase: ilvE_1 (NTH_00773), ilvE_3 (NTH_03364).
(6) New starting compound: 2-Oxobutanoate <=> (S)-2-Aceto-2-hydroxybutanoate. Pyruvate + 2-Oxobutanoate <=> (S)-2-Aceto-2-hydroxybutanoate + CO2 (R08648, EC 2.2.1.6). Catalysed by acetolactate synthase I/II/III large subunit: ilvI, ilvG, ilvX, alsS, ilvB; acetolactate synthase I/III small subunit: ilvH.
(7) (S)-2-Aceto-2-hydroxybutanoate <=> (R)-3-Hydroxy-3-methyl-2-oxopentanoate (R05069, EC 1.1.1.86). Catalysed by ketol-acid reductoisomerase: ilvC.
(8) (R)-3-Hydroxy-3-methyl-2-oxopentanoate => (R)-2,3-Dihydroxy-3-methylpentanoate. (R)-2,3-Dihydroxy-3-methylpentanoate + NADP+ <=> (R)-3-Hydroxy-3-methyl-2-oxopentanoate + NADPH + H+ (R05068, EC 1.1.1.86). Catalysed by ketol-acid reductoisomerase: ilvC.
(9) (R)-2,3-Dihydroxy-3-methylpentanoate <=> (S)-3-Methyl-2-oxopentanoic acid. (R)-2,3-Dihydroxy-3-methylpentanoate <=> (S)-3-Methyl-2-oxopentanoic acid + H2O (R05070, EC 4.2.1.9). Catalysed by dihydroxy-acid dehydratase: ilvD.
(10) (S)-3-Methyl-2-oxopentanoic acid <=> L-Isoleucine. L-Isoleucine + 2-Oxoglutarate <=> (S)-3-Methyl-2-oxopentanoic acid + L-Glutamate (R02199, EC 2.6.1.42). Catalysed by branched-chain amino acid aminotransferase: ilvE_1, ilvE_3.

[De novo purine biosynthesis, PRPP + glutamine => IMP (module M00048, complete in this genome)]
(1) 5-Phospho-alpha-D-ribose 1-diphosphate + L-Glutamine <=> 5-Phosphoribosylamine. 5-Phosphoribosylamine + Diphosphate + L-Glutamate <=> L-Glutamine + 5-Phospho-alpha-D-ribose 1-diphosphate + H2O (R01072, EC 2.4.2.14). Catalysed by amidophosphoribosyltransferase: purF (NTH_03515).
(2) 5-Phosphoribosylamine <=> 5'-Phosphoribosylglycinamide. ATP + 5-Phosphoribosylamine + Glycine <=> ADP + Orthophosphate + 5'-Phosphoribosylglycinamide (R04144, EC 6.3.4.13). Catalysed by phosphoribosylamine---glycine ligase: purD (NTH_03246).
(3) 5'-Phosphoribosylglycinamide <=> 5'-Phosphoribosyl-N-formylglycinamide. 10-Formyltetrahydrofolate + 5'-Phosphoribosylglycinamide <=> Tetrahydrofolate + 5'-Phosphoribosyl-N-formylglycinamide (R04325, EC 2.1.2.2). Catalysed by phosphoribosylglycinamide formyltransferase 1: purN (NTH_03565).
(4) 5'-Phosphoribosyl-N-formylglycinamide <=> 2-(Formamido)-N1-(5'-phosphoribosyl)acetamidine. ATP + 5'-Phosphoribosyl-N-formylglycinamide + L-Glutamine + H2O <=> ADP + Orthophosphate + 2-(Formamido)-N1-(5'-phosphoribosyl)acetamidine + L-Glutamate (R04463, EC 6.3.5.3). Catalysed by phosphoribosylformylglycinamidine synthase subunit PurS: purS (NTH_03737); phosphoribosylformylglycinamidine synthase subunit PurQ / glutaminase: purQ (NTH_03736); phosphoribosylformylglycinamidine synthase subunit PurL: purL (NTH_03731).
(5) 2-(Formamido)-N1-(5'-phosphoribosyl)acetamidine <=> Aminoimidazole ribotide. ATP + 2-(Formamido)-N1-(5'-phosphoribosyl)acetamidine <=> ADP + Orthophosphate + Aminoimidazole ribotide (R04208, EC 6.3.3.1). Catalysed by phosphoribosylformylglycinamidine cyclo-ligase: purM (NTH_03564).
(6) Aminoimidazole ribotide <=> 5-Carboxyamino-1-(5-phospho-D-ribosyl)imidazole. ATP + Aminoimidazole ribotide + HCO3- <=> ADP + Orthophosphate + 5-Carboxyamino-1-(5-phospho-D-ribosyl)imidazole (R07404, EC 6.3.4.18). Catalysed by 5-(carboxyamino)imidazole ribonucleotide synthase: purK (NTH_01911).
(7) 5-Carboxyamino-1-(5-phospho-D-ribosyl)imidazole <=> 1-(5-Phospho-D-ribosyl)-5-amino-4-imidazolecarboxylate (R07405, EC 5.4.99.18). Catalysed by 5-(carboxyamino)imidazole ribonucleotide mutase: purE (NTH_01910).
(8) 1-(5-Phospho-D-ribosyl)-5-amino-4-imidazolecarboxylate <=> 1-(5'-Phosphoribosyl)-5-amino-4-(N-succinocarboxamide)-imidazole. ATP + 1-(5-Phospho-D-ribosyl)-5-amino-4-imidazolecarboxylate + L-Aspartate <=> ADP + Orthophosphate + 1-(5'-Phosphoribosyl)-5-amino-4-(N-succinocarboxamide)-imidazole (R04591, EC 6.3.2.6). Catalysed by phosphoribosylaminoimidazole-succinocarboxamide synthase: purC (NTH_03738).
(9) 1-(5'-Phosphoribosyl)-5-amino-4-(N-succinocarboxamide)-imidazole <=> 1-(5'-Phosphoribosyl)-5-amino-4-imidazolecarboxamide. 1-(5'-Phosphoribosyl)-5-amino-4-(N-succinocarboxamide)-imidazole <=> Fumarate + 1-(5'-Phosphoribosyl)-5-amino-4-imidazolecarboxamide (R04559, EC 4.3.2.2). Catalysed by adenylosuccinate lyase: purB (NTH_03743).
(10) 1-(5'-Phosphoribosyl)-5-amino-4-imidazolecarboxamide <=> 1-(5'-Phosphoribosyl)-5-formamido-4-imidazolecarboxamide. 10-Formyltetrahydrofolate + 1-(5'-Phosphoribosyl)-5-amino-4-imidazolecarboxamide <=> Tetrahydrofolate + 1-(5'-Phosphoribosyl)-5-formamido-4-imidazolecarboxamide (R04560, EC 2.1.2.3). Catalysed by phosphoribosylaminoimidazolecarboxamide formyltransferase / IMP cyclohydrolase: purH (NTH_01916).
(11) 1-(5'-Phosphoribosyl)-5-formamido-4-imidazolecarboxamide <=> IMP. IMP + H2O <=> 1-(5'-Phosphoribosyl)-5-formamido-4-imidazolecarboxamide (R01127, EC 3.5.4.10). Catalysed by phosphoribosylaminoimidazolecarboxamide formyltransferase / IMP cyclohydrolase: purH.

[Cobalamin biosynthesis, aerobic, uroporphyrinogen III => precorrin 2 => cobyrinate a,c-diamide (module M00925, complete in this genome)]
(1) Uroporphyrinogen III <=> Precorrin 2. 2 S-Adenosyl-L-methionine + Uroporphyrinogen III <=> 2 S-Adenosyl-L-homocysteine + Precorrin 2 (R03194, EC 2.1.1.107). Catalysed by uroporphyrin-III C-methyltransferase / precorrin-2 dehydrogenase / sirohydrochlorin ferrochelatase: cysG (NTH_02366); uroporphyrin-III C-methyltransferase: cobA (NTH_04251).
(2) Precorrin 2 <=> Precorrin 3A. S-Adenosyl-L-methionine + Precorrin 2 <=> S-Adenosyl-L-homocysteine + Precorrin 3A + H+ (R03948, EC 2.1.1.130). Catalysed by precorrin-2/cobalt-factor-2 C20-methyltransferase: cobI_1 (NTH_04245).
(3) Precorrin 3A <=> Precorrin 3B. Precorrin 3A + Oxygen + NADH + H+ <=> Precorrin 3B + NAD+ + H2O (R05217, EC 1.14.13.83). Catalysed by precorrin-3B synthase: NTH_04243.
(4) Precorrin 3B <=> Precorrin 4. S-Adenosyl-L-methionine + Precorrin 3B <=> S-Adenosyl-L-homocysteine + Precorrin 4 (R05180, EC 2.1.1.131). Catalysed by precorrin-3B C17-methyltransferase / cobalt-factor III methyltransferase: cobJ (NTH_04246).
(5) Precorrin 4 <=> Precorrin 5. S-Adenosyl-L-methionine + Precorrin 4 <=> S-Adenosyl-L-homocysteine + Precorrin 5 (R05181, EC 2.1.1.133). Catalysed by precorrin-4/cobalt-precorrin-4 C11-methyltransferase: cobM (NTH_04250).
(6) Precorrin 5 <=> Precorrin 6X. Precorrin 6X + Acetate + S-Adenosyl-L-homocysteine <=> Precorrin 5 + S-Adenosyl-L-methionine + H2O (R05219, EC 2.1.1.152). Catalysed by precorrin-6A synthase: cobI_2 (NTH_04255).
(7) Precorrin 6X <=> Precorrin 6Y. Precorrin 6Y + NADP+ <=> Precorrin 6X + NADPH + H+ (R05150, EC 1.3.1.54). Catalysed by precorrin-6A/cobalt-precorrin-6A reductase: cobK (NTH_04247).
(8) Precorrin 6Y <=> Precorrin 8X. 2 S-Adenosyl-L-methionine + Precorrin 6Y <=> 2 S-Adenosyl-L-homocysteine + Precorrin 8X + CO2 (R05149, EC 2.1.1.132). Catalysed by precorrin-6B C5,15-methyltransferase / cobalt-precorrin-6B C5,C15-methyltransferase: cobL (NTH_04248).
(9) Precorrin 8X <=> Hydrogenobyrinate (R05177, EC 5.4.99.61). Catalysed by precorrin-8X/cobalt-precorrin-8 methylmutase: cobH (NTH_04244).
(10) Hydrogenobyrinate <=> Hydrogenobyrinate a,c diamide. Hydrogenobyrinate + 2 L-Glutamine + 2 ATP + 2 H2O <=> Hydrogenobyrinate a,c diamide + 2 Orthophosphate + 2 L-Glutamate + 2 ADP (R05224, EC 6.3.5.9). Catalysed by cobyrinic acid a,c-diamide synthase: cobB (NTH_04252).
(11) Hydrogenobyrinate a,c diamide <=> Cob(II)yrinate a,c diamide. Hydrogenobyrinate a,c diamide + Cobalt ion + ATP + H2O <=> Cob(II)yrinate a,c diamide + Orthophosphate + ADP + H+ (R05227, EC 6.6.1.2). Catalysed by cobaltochelatase CobN: cobN (NTH_04242); cobaltochelatase CobS: cobS (NTH_01628); cobaltochelatase CobT: cobT (NTH_01630).

[Histidine biosynthesis, PRPP => histidine (module M00026, complete in this genome)]
(1) 5-Phospho-alpha-D-ribose 1-diphosphate <=> 1-(5-Phospho-D-ribosyl)-ATP. 1-(5-Phospho-D-ribosyl)-ATP + Diphosphate <=> ATP + 5-Phospho-alpha-D-ribose 1-diphosphate (R01071, EC 2.4.2.17). Catalysed by ATP phosphoribosyltransferase: hisG (NTH_02994); ATP phosphoribosyltransferase regulatory subunit: hisZ (NTH_02995).
(2) 1-(5-Phospho-D-ribosyl)-ATP <=> Phosphoribosyl-AMP. 1-(5-Phospho-D-ribosyl)-ATP + H2O <=> Phosphoribosyl-AMP + Diphosphate (R04035, EC 3.6.1.31). Catalysed by phosphoribosyl-ATP pyrophosphohydrolase: hisE (NTH_02069).
(3) Phosphoribosyl-AMP <=> 5-(5-Phospho-D-ribosylaminoformimino)-1-(5-phosphoribosyl)-imidazole-4-carboxamide. Phosphoribosyl-AMP + H2O <=> 5-(5-Phospho-D-ribosylaminoformimino)-1-(5-phosphoribosyl)-imidazole-4-carboxamide (R04037, EC 3.5.4.19). Catalysed by phosphoribosyl-AMP cyclohydrolase: hisI (NTH_00313).
(4) 5-(5-Phospho-D-ribosylaminoformimino)-1-(5-phosphoribosyl)-imidazole-4-carboxamide <=> N-(5'-Phospho-D-1'-ribulosylformimino)-5-amino-1-(5''-phospho-D-ribosyl)-4-imidazolecarboxamide (R04640, EC 5.3.1.16). Catalysed by phosphoribosylformimino-5-aminoimidazole carboxamide ribotide isomerase: hisA (NTH_02067).
(5) N-(5'-Phospho-D-1'-ribulosylformimino)-5-amino-1-(5''-phospho-D-ribosyl)-4-imidazolecarboxamide <=> D-erythro-1-(Imidazol-4-yl)glycerol 3-phosphate. N-(5'-Phospho-D-1'-ribulosylformimino)-5-amino-1-(5''-phospho-D-ribosyl)-4-imidazolecarboxamide + L-Glutamine <=> D-erythro-1-(Imidazol-4-yl)glycerol 3-phosphate + 1-(5'-Phosphoribosyl)-5-amino-4-imidazolecarboxamide + L-Glutamate (R04558, EC 4.3.2.10). Catalysed by imidazole glycerol-phosphate synthase subunit HisF: hisF (NTH_02068); imidazole glycerol-phosphate synthase subunit HisH: hisH1 (NTH_02066).
(6) D-erythro-1-(Imidazol-4-yl)glycerol 3-phosphate <=> 3-(Imidazol-4-yl)-2-oxopropyl phosphate. D-erythro-1-(Imidazol-4-yl)glycerol 3-phosphate <=> 3-(Imidazol-4-yl)-2-oxopropyl phosphate + H2O (R03457, EC 4.2.1.19). Catalysed by imidazoleglycerol-phosphate dehydratase: hisB (NTH_02064).
(7) 3-(Imidazol-4-yl)-2-oxopropyl phosphate <=> L-Histidinol phosphate. L-Histidinol phosphate + 2-Oxoglutarate <=> 3-(Imidazol-4-yl)-2-oxopropyl phosphate + L-Glutamate (R03243, EC 2.6.1.9). Catalysed by histidinol-phosphate aminotransferase: hisC_1 (NTH_01643), hisC_2 (NTH_03464).
(8) L-Histidinol phosphate <=> L-Histidinol. L-Histidinol phosphate + H2O <=> L-Histidinol + Orthophosphate (R03013, EC 3.1.3.15). Catalysed by histidinol-phosphatase: hisN_1 (NTH_01342).
(9) L-Histidinol <=> L-Histidinal. L-Histidinol + NAD+ <=> L-Histidinal + NADH + H+ (R03012, EC 1.1.1.23). Catalysed by histidinol dehydrogenase: hisD (NTH_03574).
(10) L-Histidinal <=> L-Histidine. L-Histidinal + H2O + NAD+ <=> L-Histidine + NADH + H+ (R01163, EC 1.1.1.23). Catalysed by histidinol dehydrogenase: hisD.

[Glycolysis (Embden-Meyerhof pathway), glucose => pyruvate (module M00001, complete in this genome)]
(1) alpha-D-Glucose <=> alpha-D-Glucose 6-phosphate. ATP + alpha-D-Glucose <=> ADP + alpha-D-Glucose 6-phosphate (R01786, EC 2.7.1.2). Catalysed by glucokinase: glk (NTH_02237).
(2) alpha-D-Glucose 6-phosphate <=> D-Fructose 6-phosphate. Reaction R13199 (pgi), as in step 9 of module M00004.
